One subsystem of 699186.6 (emmamglass/PATHGENN), a genome-scale metabolic model of Enterococcus faecalis R712: 8 reactions and 8 genes.
The model file names no subsystems; reactions are grouped by the subsystem or pathway that their identifiers have in BiGG, VMH, KEGG or MetaCyc, so a group may be only a fragment of its pathway.
The model names genes by KEGG entries, such as efa:EF2767. These are probably homologs, not this organism's own genes.

1. Thiamin Hydrolase, EC 3.5.99.2
   Toxopyrimidine + 4-Methyl-5--2-hydroxyethyl-thiazole → Thiamin + H2O  (cytosol)
   Genes: efa:EF2767

2. Thiamine Pyrophosphokinase, EC 2.7.6.2
   ATP + Thiamin ⇌ AMP + TPP + H+  (cytosol)
   Genes: efd:EFD32_2693

3. Thiamin Diphosphate Phosphohydrolase, EC 3.6.1.15
   H2O + TPP ⇌ Phosphate + H+ + Thiamine phosphate  (cytosol)
   Genes: efd:EFD32_2695 or psuu:Psuf_007680

4. Tmp-Ppase, EC 2.5.1.3
   4-Methyl-5--2-phosphoethyl-thiazole + 4-Amino-2-methyl-5-diphosphomethylpyrimidine + H+ ⇌ Thiamine phosphate + PPi  (cytosol)
   Genes: efs:EFS1_2240

5. Rxnqt-4191.D, EC 3.1.3.-, 3.1.3.100, 3.1.3.2
   H2O + Thiamine phosphate → Phosphate + H+ + Thiamin  (cytosol)
   Genes: efd:EFD32_2553 or efd:EFD32_2695 or psuu:Psuf_007680

6. Hydroxymethylpyrimidine Kinase (Phosphorylating), EC 2.7.1.49
   ATP + Toxopyrimidine ⇌ ADP + H+ + 4-Amino-5-phosphomethyl-2-methylpyrimidine  (cytosol)
   Genes: efa:EF2775

7. Hydroxymethylpyrimidine Phosphokinase, EC 2.7.4.7
   4-Amino-5-phosphomethyl-2-methylpyrimidine + ATP ⇌ ADP + 4-Amino-2-methyl-5-diphosphomethylpyrimidine  (cytosol)
   Genes: efa:EF2775

8. Hydroxyethylthiazole Kinase, EC 2.7.1.50
   ATP + 4-Methyl-5--2-hydroxyethyl-thiazole ⇌ ADP + H+ + 4-Methyl-5--2-phosphoethyl-thiazole  (cytosol)
   Genes: efs:EFS1_2241

Genes: efs:EFS1_2240, efa:EF2767, efa:EF2775, efd:EFD32_2553, efd:EFD32_2695, psuu:Psuf_007680, efs:EFS1_2241, efd:EFD32_2693

Subsystem: Thiamine metabolism